One subsystem of Gut microbiome atlas model msp_0936c, a genome-scale metabolic model of Helicobacter winghamensis (metagenomic species pangenome msp_0936c): 21 reactions.
The model file names no subsystems; reactions are grouped by the subsystem or pathway that their identifiers have in BiGG, VMH, KEGG or MetaCyc, so a group may be only a fragment of its pathway.

1. serine O-acetyltransferase, EC 2.3.1.30
   Acetyl-CoA + L-Serine => CoA + O-Acetyl-L-serine  (cytosol)

2. O3-Acetyl-L-serine acetate-lyase (adding hydrogen sulfide), EC 2.5.1.47, 2.5.1.65, 4.2.99.8
   H2S + O-Acetyl-L-serine => Acetate + H+ + L-Cysteine  (cytosol)

3. L-Cysteine L-homocysteine-lyase (deaminating), EC 4.1.99.1, 4.4.1.1, 4.4.1.8
   H2O + L-Cysteine => NH3 + Pyruvate + H2S  (cytosol)

4. L-Cystine Lysteine-lyase (deaminating), EC 4.4.1.1, 4.4.1.8
   H2O + L-Cystine <=> NH3 + Pyruvate + Thiocysteine  (cytosol)

5. O-Acetyl-L-homoserine acetate-lyase (adding methanethiol), EC 2.5.1.49, 4.2.99.8, 4.2.99.10
   H2S + O-Acetyl-L-homoserine => Acetate + H+ + Homocysteine  (cytosol)

6. S-Adenosyl-L-methionine:L-homocysteine S-methyltransferase, EC 2.1.1.10
   S-Adenosyl-L-methionine + Homocysteine => S-Adenosyl-homocysteine + L-Methionine + H+  (cytosol)

7. S-Adenosyl-L-homocysteine homocysteinylribohydrolase, EC 3.2.2.9
   H2O + S-Adenosyl-homocysteine <=> Adenine + S-Ribosylhomocysteine  (cytosol)

8. Methylthioadenosine methylthioribohydrolase, EC 3.2.2.16, 3.2.2.9
   H2O + 5-Methylthioadenosine <=> Adenine + 5-Methylthio-D-ribose  (cytosol)

9. 5'-Methylthioadenosine:orthophosphate, EC 2.4.2.28
   Phosphate + H+ + 5-Methylthioadenosine <=> Adenine + methylthioribose-1-phosphate  (cytosol)

10. 5-Methylthio-5-deoxy-D-ribose-1-phosphate ketol-isomerase, EC 5.3.1.23
   methylthioribose-1-phosphate <=> methylthioribulose-1-phosphate  (cytosol)

11. S-Methyl-5-thio-D-ribulose-1-phosphate hydro-lyase, EC 4.2.1.109
   methylthioribulose-1-phosphate => H2O + 2,3-diketo5-methylthio-1-phosphopentane  (cytosol)

12. ATP:L-methione S-adenosyltransferase, EC 2.5.1.6
   H2O + ATP + L-Methionine <=> Phosphate + PPi + S-Adenosyl-L-methionine  (cytosol)

13. 5-Methyltetrahydropteroyltri-L-glutamate:L-homocysteine, EC 2.1.1.14
   5-Methyltetrahydropteroyltri-L-glutamate + Homocysteine => L-Methionine + Tetrahydropteroyltri-L-glutamate  (cytosol)

14. L-Cysteine:2-oxoglutarate aminotransferase, EC 2.6.1.3, 2.6.1.1
   2-Oxoglutarate + L-Cysteine <=> L-Glutamate + Mercaptopyruvate  (cytosol)

15. L-Cysteate:2-oxoglutarate aminotransferase, EC 2.6.1.1
   2-Oxoglutarate + L-Cysteate <=> L-Glutamate + 3-Sulfopyruvate  (cytosol)

16. 3-Sulfino-L-alanine:2-oxoglutarate aminotransferase, EC 2.6.1.1
   L-Glutamate + 3-Sulfinopyruvate => 2-Oxoglutarate + 3-Sulfinoalanine  (cytosol)

17. Acetyl-CoA:L-homoserine O-acetyltransferase, EC 2.3.1.31
   Acetyl-CoA + L-Homoserine => CoA + O-Acetyl-L-homoserine  (cytosol)

18. O-Acetyl-L-homoserine acetate-lyase (adding methanethiol), EC 2.5.1.49
   H2S2O3 + O-Acetyl-L-homoserine + trdrd => Acetate + Sulfite + Homocysteine + trdox  (cytosol)

19. Succinyl-CoA:L-homoserine O-succinyltransferase, EC 2.3.1.46
   Succinyl-CoA + L-Homoserine => CoA + O-Succinyl-L-homoserine  (cytosol)

20. S-Adenosylmethioninamine:putrescine 3-aminopropyltransferase, EC 2.5.1.16
   Putrescine + S-Adenosylmethioninamine => H+ + 5-Methylthioadenosine + Spermidine  (cytosol)

21. S-Adenosylmethioninamine:putrescine 3-aminopropyltransferase, EC 2.5.1.16, 2.5.1.22
   Spermidine + S-Adenosylmethioninamine => H+ + 5-Methylthioadenosine + Spermine  (cytosol)

Subsystem: Cysteine and methionine metabolism